# Phospholipid Biosynthesis CL(10:0/16:1(9Z)/10:0/16:1(9Z)) (SMP0001767, PW001752)

Organism: Escherichia coli
Category: Metabolite Pathway / Metabolic

## Summary
Phospholipids are membrane components in E. coli. The major phospholipids of E. coli are phosphatidylethanolamine, phosphatidylglycerol, and cardiolipin. All phospholipids contain sn-glycerol-3-phosphate esterified with fatty acids at the sn-1 and sn-2 positions. The reaction starts from a glycerone phosphate (dihydroxyacetone phosphate) produced in glycolysis. The glycerone phosphate is transformed into an sn-glycerol 3-phosphate (glycerol 3 phosphate) by NADPH-driven glycerol-3-phosphate dehydrogenase. sn-Glycerol 3-phosphate is transformed to a 1-acyl-sn-glycerol 3-phosphate (lysophosphatidic acid). This can be achieved by an sn-glycerol-3-phosphate acyltransferase that interacts either with a long-chain acyl-CoA or with an acyl-[acp]. The 1-acyl-sn-glycerol 3-phosphate is transformed into a 1,2-diacyl-sn-glycerol 3-phosphate (phosphatidic acid) through a 1-acylglycerol-3-phosphate O-acyltransferase. This compound is then converted into a CPD-diacylglycerol through a CTP phosphatidate cytididyltransferase. CPD-diacylglycerol can be transformed either into an L-1-phosphatidylserine or an L-1-phosphatidylglycerol-phosphate through a phosphatidylserine synthase or a phosphatidylglycerophosphate synthase, respectively. The L-1-phosphatidylserine transforms into L-1-phosphatidylethanolamine through a phosphatidylserine decarboxylase. On the other hand, L-1-phosphatidylglycerol-phosphate gets transformed into an L-1-phosphatidyl-glycerol through a phosphatidylglycerophosphatase. These 2 products combine to produce a cardiolipin and an ethanolamine. The L-1 phosphatidyl-glycerol can also interact with cardiolipin synthase resulting in a glycerol and a cardiolipin.

## Proteins
1-acyl-sn-glycerol-3-phosphate acyltransferase (plsC, P26647); Glycerol-3-phosphate dehydrogenase [NAD(P)+] (gpsA, P0A6S7); CDP-diacylglycerol--serine O-phosphatidyltransferase (pssA, P23830); Acyl carrier protein (acpP, P0A6A8); Glycerol-3-phosphate acyltransferase (plsB, P0A7A7); Phosphatidate cytidylyltransferase (cdsA, P0ABG1); Phosphatidylserine decarboxylase proenzyme (psd, P0A8K1)

## Metabolites
CDP-DG(10:0/16:1(9Z)); Carbon dioxide; Coenzyme A; Cytidine monophosphate; Cytidine triphosphate; DG(10:0/16:1(9Z)/0:0); DG(19:1(9Z)/18:1(9Z)/0:0); Dihydroxyacetone phosphate; Glycerol 3-phosphate; Hydrogen Ion; L-Serine; LPA(18:1(9Z)/0:0); NADP; NADPH; Octadecenoyl-CoA (N-C18:1CoA); PE(10:0(3-OH)/16:1(9Z)); PS(10:0(3-OH)/16:1(9Z)); Pyrophosphate; Stearoyl-CoA

## Reactions and transport
1. Dihydroxyacetone phosphate + Hydrogen Ion + NADPH => NADP + Glycerol 3-phosphate; enzyme: glycerol-3-phosphate dehydrogenase (aerobic) (gpsA); EC 1.1.1.94
2. Acyl carrier protein (acpP) + Glycerol 3-phosphate => Acyl carrier protein (acpP) + LPA(18:1(9Z)/0:0); enzyme: Glycerol-3-phosphate acyltransferase (plsB)
3. LPA(18:1(9Z)/0:0) + Stearoyl-CoA => Coenzyme A + DG(19:1(9Z)/18:1(9Z)/0:0); enzyme: 1-acyl-sn-glycerol-3-phosphate acyltransferase (plsC)
4. Acyl carrier protein (acpP) + LPA(18:1(9Z)/0:0) => Acyl carrier protein (acpP) + DG(19:1(9Z)/18:1(9Z)/0:0); enzyme: 1-acyl-sn-glycerol-3-phosphate acyltransferase (plsC)
5. Octadecenoyl-CoA (N-C18:1CoA) + Glycerol 3-phosphate => Coenzyme A + LPA(18:1(9Z)/0:0); enzyme: Glycerol-3-phosphate acyltransferase (plsB)
6. DG(10:0/16:1(9Z)/0:0) + Cytidine triphosphate + Hydrogen Ion => CDP-DG(10:0/16:1(9Z)) + Pyrophosphate; enzyme: Phosphatidate cytidylyltransferase (cdsA)
7. CDP-DG(10:0/16:1(9Z)) + L-Serine => Cytidine monophosphate + Hydrogen Ion + PS(10:0(3-OH)/16:1(9Z)); enzyme: CDP-diacylglycerol--serine O-phosphatidyltransferase (pssA)
8. Hydrogen Ion + PS(10:0(3-OH)/16:1(9Z)) => PE(10:0(3-OH)/16:1(9Z)) + Carbon dioxide; enzyme: Phosphatidylserine decarboxylase proenzyme (psd)

## Linked pathways
glycolysis and pyruvate dehydrogenase (SMP00807)

## References
PMID 26443744, PMID 8041620, PMID 9278503, PMID 16738553, PMID 10074094, PMID 6251087, PMID 6997313, PMID 1557036, PMID 2995358, PMID 2002065, PMID 9205837, PMID 3042771, PMID 7610040, PMID 3003065, PMID 8195097, PMID 9097040, PMID 2846511, PMID 8940025